Cholesterol metabolism in Fusobacterium periodonticum 2_1_31
Subsystem of AGORA 1.03 Fusobacterium periodonticum 2_1_31, a genome-scale metabolic model of Fusobacterium periodonticum 2_1_31. It holds 3 reactions and 2 genes.

1. Dimethylallyltranstransferase, EC 2.5.1.1
   Dimethylallyl diphosphate + Isopentenyl diphosphate → Geranyl diphosphate + Diphosphate  (cytosol)
   Genes: 469599.3.peg.337

2. Geranyltranstransferase, EC 2.5.1.10
   Geranyl diphosphate + Isopentenyl diphosphate → Farnesyl diphosphate + Diphosphate  (cytosol)
   Genes: 469599.3.peg.337

3. Farnesyltranstransferase, EC 2.5.1.29
   Farnesyl diphosphate + Isopentenyl diphosphate → 2-trans,6-trans,10-trans-geranylgeranyl diphosphate(3-) + Diphosphate  (cytosol)
   Genes: 469599.3.peg.1316

Genes: 469599.3.peg.337, 469599.3.peg.1316